Ascorbate and aldarate metabolism in Propionibacterium acnes (strain SK137)
Subsystem of Path2Models BMID000000141751, a genome-scale metabolic model of Propionibacterium acnes (strain SK137). It holds 7 reactions and 13 genes.
The model assigns no subsystems; reactions are grouped by the KEGG pathway of their KEGG reaction, so a group may be only a fragment of its pathway. Arrows are two-way because the pipeline did not curate directions.

1. L-ribulose-5-phosphate 4-epimerase (MNXR4588_i), EC 5.1.3.4
   D-xylulose 5-phosphate(2-) ⇌ L-ribulose 5-phosphate(2-)  (intracellular)
   Genes: HMPREF0675_3939 or HMPREF0675_5404 or MetaCyc_GHRZ_931_MONOMER or MetaCyc_GHRZ_2382_MONOMER

2. L-ribulose-5-phosphate 3-epimerase (MNXR5347_i), EC 5.-.-.-, 5.1.3.1, 5.1.3.22
   L-xylulose 5-phosphate(2-) ⇌ L-ribulose 5-phosphate(2-)  (intracellular)
   Genes: HMPREF0675_3938 or MetaCyc_GHRZ_930_MONOMER

3. R07671 (MNXR60472_i), EC 2.7.1.69
   ascorbate + Protein N(pi)-phospho-L-histidine ⇌ Protein histidine + L-ascorbate-6-phosphate  (intracellular)
   Genes: HMPREF0675_3482 or HMPREF0675_3483

4. 3-dehydro-L-gulonate-6-phosphate carboxy-lyase (MNXR3177_i), EC 4.1.1.85
   H(+) + 3-dehydro-L-gulonate 6-phosphate ⇌ L-xylulose 5-phosphate(2-) + CO(2)  (intracellular)
   Genes: HMPREF0675_3937 or MetaCyc_GHRZ_929_MONOMER

5. ATP:3-dehydro-L-gulonate 6-phosphotransferase (MNXR165_i), EC 2.7.1.53
   H(+) + 3-dehydro-L-gulonate 6-phosphate + ADP ⇌ ATP + 3-dehydro-L-gulonate  (intracellular)
   Genes: MetaCyc_GHRZ_2377_MONOMER

6. 3-Dehydro-L-gulonate:NAD+ 2-oxidoreductase (MNXR1722_i), EC 1.1.1.130
   H(+) + NADH(2-) + 2,3-diketogulonate ⇌ 3-dehydro-L-gulonate + NAD(+)  (intracellular)

7. UDP-glucose:NAD+ 6-oxidoreductase (MNXR24865_i), EC 1.1.1.22
   H2O + UDP-D-glucose(2-) + 2 NAD(+) ⇌ 3 H(+) + 2 NADH(2-) + UDP-alpha-D-glucuronate(3-)  (intracellular)
   Genes: HMPREF0675_3654 or MetaCyc_GHRZ_647_MONOMER

Genes: HMPREF0675_3939, HMPREF0675_5404, MetaCyc_GHRZ_931_MONOMER, MetaCyc_GHRZ_2382_MONOMER, HMPREF0675_3654, MetaCyc_GHRZ_647_MONOMER, HMPREF0675_3482, HMPREF0675_3483, HMPREF0675_3937, MetaCyc_GHRZ_929_MONOMER, HMPREF0675_3938, MetaCyc_GHRZ_930_MONOMER, MetaCyc_GHRZ_2377_MONOMER